Cardiolipin Biosynthesis CL(20:2(11Z,14Z)/22:5(7Z,10Z,13Z,16Z,19Z)/20:4(5Z,8Z,11Z,14Z)/18:0) (SMP0341586)

Organism: Mus musculus
Category: Metabolite Pathway / Metabolic

Description:
Cardiolipin (CL) is an important component of the inner mitochondrial membrane where it constitutes about 20% of the total lipid composition. It is essential for the optimal function of numerous enzymes that are involved in mitochondrial energy metabolism (Wikipedia). Cardiolipin biosynthesis occurs mainly in the mitochondria, but there also exists an alternative synthesis route for CDP-diacylglycerol that takes place in the endoplasmic reticulum. This second route may supplement this pathway. All membrane-localized enzymes are coloured dark green in the image. First, dihydroxyacetone phosphate (or glycerone phosphate) from glycolysis is used by the cytosolic enzyme glycerol-3-phosphate dehydrogenase [NAD(+)] to synthesize sn-glycerol 3-phosphate. Second, the mitochondrial outer membrane enzyme glycerol-3-phosphate acyltransferase esterifies an acyl-group to the sn-1 position of sn-glycerol 3-phosphate to form 1-acyl-sn-glycerol 3-phosphate (lysophosphatidic acid or LPA). Third, the enzyme 1-acyl-sn-glycerol-3-phosphate acyltransferase converts LPA into phosphatidic acid (PA or 1,2-diacyl-sn-glycerol 3-phosphate) by esterifying an acyl-group to the sn-2 position of the glycerol backbone. PA is then transferred to the inner mitochondrial membrane to continue cardiolipin synthesis. Fourth, magnesium-dependent phosphatidate cytidylyltransferase catalyzes the conversion of PA into CDP-diacylglycerol. Fifth, CDP-diacylglycerol--glycerol-3-phosphate 3-phosphatidyltransferase synthesizes phosphatidylglycerophosphate (PGP). Sixth, phosphatidylglycerophosphatase and protein-tyrosine phosphatase dephosphorylates PGP to form phosphatidylglycerol (PG). Last, cardiolipin synthase catalyzes the synthesis of cardiolipin by transferring a phosphatidyl group from a second CDP-diacylglycerol to PG. It requires a divalent metal cation cofactor.

References:
PMID 3027100, PMID 3755721, PMID 3015943, PMID 1721057, PMID 16682971, PMID 16141072